Pathway: Sulfur cycle - Agathobacter rectalis ATCC 33656
KEGG pathway ere01320
Organism: Agathobacter rectalis ATCC 33656 (Prokaryotes > Bacteria > Clostridia > Agathobacter)
Projected from a reference pathway through KEGG orthologs, so not all of it need apply to this organism.
Class: Pathway map

Sulfur is one of the six most common chemical elements CHNOPS that constitute living organisms. This map shows a biogeochemical cycle of sulfur compounds and how different microorganisms are responsible for chemical transformations under different environments including atmospheric, hydrospheric and lithospheric environments. Details of chemical reactions and responsible enzymes are shown in map00920 for Sulfur metabolism. Here chemical transformations are represented by KEGG modules, including sulfur reduction from elemental sulfur to hydrogen sulfide by sulfur-reducing bacteria and archaea, sulfide oxidation from hydrogen sulfide to elemental sulfur by sulfur-oxidizing phototrophs, sulfur oxidataion from thiosulfate to sulfate by sulfur-oxidizing chemotrophs, dissimilatory sulfate reduction by sulfate-reducing bacteria and archaea, and assimilatory sulfate reduction by both prokaryotes and eukaryotes excluding animals.

## Reactions
* Sulfate => Adenylyl sulfate. ATP + Sulfate <=> Diphosphate + Adenylyl sulfate (R00529, EC 2.7.7.4). Catalysed by sulfate adenylyltransferase subunit 1: EUBREC_2469; sulfate adenylyltransferase subunit 2: EUBREC_2470.
* Adenylyl sulfate => Sulfite. AMP + Sulfite + FAD <=> Adenylyl sulfate + FADH2 (R08553, EC 1.8.99.2). Catalysed by adenylylsulfate reductase, subunit A: EUBREC_2472; adenylylsulfate reductase, subunit B: EUBREC_2471.
* Hydrogen sulfide => L-Cysteine. O-Acetyl-L-serine + Hydrogen sulfide <=> L-Cysteine + Acetate (R00897, EC 2.5.1.47). Catalysed by cysteine synthase: EUBREC_0318, EUBREC_2477.

## Modules complete in this genome
* Cysteine biosynthesis, serine => cysteine (M00021)
